Pathway: Metabolic pathways - Serratia marcescens WW4 (part 5 of 11)
KEGG pathway smw01100
Organism: Serratia marcescens WW4 (Prokaryotes > Bacteria > Enterobacteria > Serratia)
Derived from the reference map by orthology, which does not show that the pathway is active here.

## Pantothenate biosynthesis, valine/L-aspartate => pantothenate (module M00119, complete in this genome)
Step 4: New starting compound: L-Aspartate <=> beta-Alanine. L-Aspartate <=> beta-Alanine + CO2 (R00489, EC 4.1.1.11). Catalysed by aspartate 1-decarboxylase: panD (SMWW4_v1c41020).
Step 5: (R)-Pantoate + beta-Alanine <=> Pantothenate. ATP + (R)-Pantoate + beta-Alanine <=> AMP + Diphosphate + Pantothenate (R02473, EC 6.3.2.1). Catalysed by pantoate--beta-alanine ligase: panC (SMWW4_v1c41010).

## Coenzyme A biosynthesis, pantothenate => CoA (module M00120, complete in this genome)
Step 1: Pantothenate <=> D-4'-Phosphopantothenate. ATP + Pantothenate <=> ADP + D-4'-Phosphopantothenate (R03018, EC 2.7.1.33). Catalysed by type I pantothenate kinase: coaA (SMWW4_v1c02710).
Step 2: D-4'-Phosphopantothenate <=> (R)-4'-Phosphopantothenoyl-L-cysteine. CTP + D-4'-Phosphopantothenate + L-Cysteine <=> CMP + Diphosphate + (R)-4'-Phosphopantothenoyl-L-cysteine (R04231, EC 6.3.2.5). Catalysed by phosphopantothenoylcysteine decarboxylase / phosphopantothenate---cysteine ligase: dfp (SMWW4_v1c47750).
Step 3: (R)-4'-Phosphopantothenoyl-L-cysteine <=> Pantetheine 4'-phosphate. (R)-4'-Phosphopantothenoyl-L-cysteine <=> Pantetheine 4'-phosphate + CO2 (R03269, EC 4.1.1.36). Catalysed by phosphopantothenoylcysteine decarboxylase / phosphopantothenate---cysteine ligase: dfp.
Step 4: Pantetheine 4'-phosphate <=> Dephospho-CoA. ATP + Pantetheine 4'-phosphate <=> Diphosphate + Dephospho-CoA (R03035, EC 2.7.7.3). Catalysed by pantetheine-phosphate adenylyltransferase: coaD (SMWW4_v1c47700).
Step 5: Dephospho-CoA <=> CoA. ATP + Dephospho-CoA <=> ADP + CoA (R00130, EC 2.7.1.24). Catalysed by dephospho-CoA kinase: coaE (SMWW4_v1c07600).

## Biotin biosynthesis, pimeloyl-ACP/CoA => biotin (module M00123, complete in this genome)
Step 1: Pimeloyl-[acyl-carrier protein] <=> 8-Amino-7-oxononanoate. Pimeloyl-[acyl-carrier protein] + L-Alanine <=> 8-Amino-7-oxononanoate + Acyl-carrier protein + CO2 (R10124, EC 2.3.1.47). Catalysed by 8-amino-7-oxononanoate synthase: bioF (SMWW4_v1c12810).
Step 2: New starting compound: Pimeloyl-CoA <=> 8-Amino-7-oxononanoate. Pimeloyl-CoA + L-Alanine <=> 8-Amino-7-oxononanoate + CoA + CO2 (R03210, EC 2.3.1.47). Catalysed by 8-amino-7-oxononanoate synthase: bioF.
Step 3: 8-Amino-7-oxononanoate <=> 7,8-Diaminononanoate. S-Adenosyl-L-methionine + 8-Amino-7-oxononanoate <=> S-Adenosyl-4-methylthio-2-oxobutanoate + 7,8-Diaminononanoate (R03231, EC 2.6.1.62). Catalysed by adenosylmethionine---8-amino-7-oxononanoate aminotransferase: bioA (SMWW4_v1c12790).
Step 4: 7,8-Diaminononanoate <=> Dethiobiotin. ATP + 7,8-Diaminononanoate + CO2 <=> ADP + Orthophosphate + Dethiobiotin (R03182, EC 6.3.3.3). Catalysed by dethiobiotin synthetase: bioD (SMWW4_v1c12830), ynfK (SMWW4_v1c23010).
Step 5: Dethiobiotin <=> Biotin. Dethiobiotin + Sulfur donor + 2 S-Adenosyl-L-methionine + 2 e- + 2 H+ <=> Biotin + 2 L-Methionine + 2 5'-Deoxyadenosine (R01078, EC 2.8.1.6). Catalysed by biotin synthase: bioB (SMWW4_v1c12800).

## Homoprotocatechuate degradation, homoprotocatechuate => 2-oxohept-3-enedioate (module M00533, complete in this genome)
Step 1: 3,4-Dihydroxyphenylacetate <=> 2-Hydroxy-5-carboxymethylmuconate semialdehyde. 3,4-Dihydroxyphenylacetate + Oxygen <=> 2-Hydroxy-5-carboxymethylmuconate semialdehyde (R03303, EC 1.13.11.15). Catalysed by 3,4-dihydroxyphenylacetate 2,3-dioxygenase: SMWW4_v1c05840.
Step 2: 2-Hydroxy-5-carboxymethylmuconate semialdehyde <=> 5-Carboxymethyl-2-hydroxymuconate. 2-Hydroxy-5-carboxymethylmuconate semialdehyde + NAD+ + H2O <=> 5-Carboxymethyl-2-hydroxymuconate + NADH + H+ (R04418, EC 1.2.1.60). Catalysed by 5-carboxymethyl-2-hydroxymuconic-semialdehyde dehydrogenase: SMWW4_v1c05830.
Step 3: 5-Carboxymethyl-2-hydroxymuconate <=> 5-Carboxy-2-oxohept-3-enedioate (R04379, EC 5.3.3.10). Catalysed by 5-carboxymethyl-2-hydroxymuconate isomerase: SMWW4_v1c05850.
Step 4: 5-Carboxy-2-oxohept-3-enedioate <=> 2-Hydroxyhepta-2,4-dienedioate. 5-Carboxy-2-oxohept-3-enedioate <=> 2-Hydroxyhepta-2,4-dienedioate + CO2 (R04380, EC 4.1.1.68). Catalysed by 5-oxopent-3-ene-1,2,5-tricarboxylate decarboxylase / 2-hydroxyhepta-2,4-diene-1,7-dioate isomerase: SMWW4_v1c05810, SMWW4_v1c05820.
Step 5: 2-Hydroxyhepta-2,4-dienedioate <=> 2-Oxohept-3-enedioate. 2-Oxohept-3-enedioate <=> 2-Hydroxyhepta-2,4-dienedioate (R04134, EC 5.3.3.-). Catalysed by 5-oxopent-3-ene-1,2,5-tricarboxylate decarboxylase / 2-hydroxyhepta-2,4-diene-1,7-dioate isomerase: SMWW4_v1c05810, SMWW4_v1c05820.

## Arginine succinyltransferase pathway, arginine => glutamate (module M00879, complete in this genome)
Step 1: L-Arginine <=> N2-Succinyl-L-arginine. Succinyl-CoA + L-Arginine <=> CoA + N2-Succinyl-L-arginine (R00832, EC 2.3.1.109). Catalysed by arginine N-succinyltransferase: astA (SMWW4_v1c28610).
Step 2: N2-Succinyl-L-arginine <=> N2-Succinyl-L-ornithine. N2-Succinyl-L-arginine + 2 H2O <=> N2-Succinyl-L-ornithine + CO2 + 2 Ammonia (R04189, EC 3.5.3.23). Catalysed by succinylarginine dihydrolase: astB (SMWW4_v1c28590).
Step 3: N2-Succinyl-L-ornithine <=> N-Succinyl-L-glutamate 5-semialdehyde. N2-Succinyl-L-ornithine + 2-Oxoglutarate <=> N-Succinyl-L-glutamate 5-semialdehyde + L-Glutamate (R04217, EC 2.6.1.81). Catalysed by succinylornithine aminotransferase: astC (SMWW4_v1c28620).
Step 4: N-Succinyl-L-glutamate 5-semialdehyde <=> N-Succinyl-L-glutamate. N-Succinyl-L-glutamate 5-semialdehyde + NAD+ + H2O <=> N-Succinyl-L-glutamate + NADH + H+ (R05049, EC 1.2.1.71). Catalysed by succinylglutamic semialdehyde dehydrogenase: astD (SMWW4_v1c28600).
Step 5: N-Succinyl-L-glutamate <=> L-Glutamate. N-Succinyl-L-glutamate + H2O <=> L-Glutamate + Succinate (R00411, EC 3.5.1.96). Catalysed by succinylglutamate desuccinylase: astE (SMWW4_v1c28580).

## Molybdenum cofactor biosynthesis, GTP => molybdenum cofactor (module M00880, complete in this genome)
Step 1: GTP <=> (8S)-3',8-Cyclo-7,8-dihydroguanosine 5'-triphosphate. GTP + S-Adenosyl-L-methionine + Reduced acceptor <=> (8S)-3',8-Cyclo-7,8-dihydroguanosine 5'-triphosphate + 5'-Deoxyadenosine + L-Methionine + Acceptor (R09394, EC 4.1.99.22). Catalysed by GTP 3',8-cyclase: moaA (SMWW4_v1c12890).
Step 2: (8S)-3',8-Cyclo-7,8-dihydroguanosine 5'-triphosphate <=> Precursor Z. (8S)-3',8-Cyclo-7,8-dihydroguanosine 5'-triphosphate + H2O <=> Precursor Z + Diphosphate (R11372, EC 4.6.1.17). Catalysed by cyclic pyranopterin monophosphate synthase: moaC (SMWW4_v1c12910).
Step 3: Precursor Z <=> Molybdopterin. Precursor Z + 2 Thiocarboxy-[sulfur-carrier protein] <=> Molybdopterin + 2 Sulfur-carrier protein (R09395, EC 2.8.1.12). Catalysed by molybdopterin synthase catalytic subunit: moaE (SMWW4_v1c12930).
Step 4: Molybdopterin <=> Adenylated molybdopterin. ATP + Molybdopterin <=> Diphosphate + Adenylated molybdopterin (R09726, EC 2.7.7.75). Catalysed by molybdopterin adenylyltransferase: moaB (SMWW4_v1c12900); molybdopterin adenylyltransferase: mog (SMWW4_v1c06810).
Step 5: Adenylated molybdopterin <=> Molybdoenzyme molybdenum cofactor. Adenylated molybdopterin + Molybdate <=> Molybdoenzyme molybdenum cofactor + AMP + H2O (R09735, EC 2.10.1.1). Catalysed by molybdopterin molybdotransferase: moeA (SMWW4_v1c15310).

## Adenine ribonucleotide biosynthesis, IMP => ADP,ATP (module M00049, complete in this genome)
Step 1: IMP <=> N6-(1,2-Dicarboxyethyl)-AMP. GTP + IMP + L-Aspartate <=> GDP + Orthophosphate + N6-(1,2-Dicarboxyethyl)-AMP (R01135, EC 6.3.4.4). Catalysed by adenylosuccinate synthase: purA (SMWW4_v1c03780).
Step 2: N6-(1,2-Dicarboxyethyl)-AMP <=> AMP. N6-(1,2-Dicarboxyethyl)-AMP <=> Fumarate + AMP (R01083, EC 4.3.2.2). Catalysed by adenylosuccinate lyase: purB.
Step 3: AMP <=> ADP. ATP + AMP <=> 2 ADP (R00127, EC 2.7.4.3). Catalysed by adenylate kinase: adk (SMWW4_v1c10780).
Step 4: ADP <=> ATP. ATP + NDP <=> ADP + Nucleoside triphosphate (R00331, EC 2.7.4.6). Catalysed by nucleoside-diphosphate kinase: ndk.

## Polyamine biosynthesis, arginine => agmatine => putrescine => spermidine (module M00133, complete in this genome)
Step 1: L-Arginine <=> Agmatine. L-Arginine <=> Agmatine + CO2 (R00566, EC 4.1.1.19). Catalysed by arginine decarboxylase: speA (SMWW4_v1c40830).
Step 2: Agmatine <=> Putrescine. Agmatine + H2O <=> Putrescine + Urea (R01157, EC 3.5.3.11). Catalysed by agmatinase: speB (SMWW4_v1c40820).
Step 3: New starting compound: S-Adenosyl-L-methionine <=> S-Adenosylmethioninamine. Reaction R00178 (speD), as in step 2 of module M00034.
Step 4: S-Adenosylmethioninamine + Putrescine <=> Spermidine. Reaction R01920 (speE), as in step 3 of module M00034.

## CMP-KDO biosynthesis, ribulose-5P => CMP-KDO (module M00063, complete in this genome)
Step 1: D-Ribulose 5-phosphate <=> D-Arabinose 5-phosphate. D-Arabinose 5-phosphate <=> D-Ribulose 5-phosphate (R01530, EC 5.3.1.13). Catalysed by arabinose-5-phosphate isomerase: kdsD (SMWW4_v1c43250).
Step 2: D-Arabinose 5-phosphate <=> 3-Deoxy-D-manno-octulosonate 8-phosphate. 3-Deoxy-D-manno-octulosonate 8-phosphate + Orthophosphate <=> Phosphoenolpyruvate + D-Arabinose 5-phosphate + H2O (R03254, EC 2.5.1.55). Catalysed by 2-dehydro-3-deoxyphosphooctonate aldolase (KDO 8-P synthase): kdsA (SMWW4_v1c20150).
Step 3: 3-Deoxy-D-manno-octulosonate 8-phosphate <=> 3-Deoxy-D-manno-octulosonate. 3-Deoxy-D-manno-octulosonate 8-phosphate + H2O <=> 3-Deoxy-D-manno-octulosonate + Orthophosphate (R03350, EC 3.1.3.45). Catalysed by 3-deoxy-D-manno-octulosonate 8-phosphate phosphatase (KDO 8-P phosphatase): kdsC (SMWW4_v1c43260).
Step 4: 3-Deoxy-D-manno-octulosonate <=> CMP-3-deoxy-D-manno-octulosonate. CTP + 3-Deoxy-D-manno-octulosonate <=> Diphosphate + CMP-3-deoxy-D-manno-octulosonate (R03351, EC 2.7.7.38). Catalysed by 3-deoxy-manno-octulosonate cytidylyltransferase (CMP-KDO synthetase): kdsB (SMWW4_v1c17020).

## Assimilatory sulfate reduction, sulfate => H2S (module M00176, complete in this genome)
Step 1: Sulfate <=> Adenylyl sulfate. ATP + Sulfate <=> Diphosphate + Adenylyl sulfate (R00529, EC 2.7.7.4). Catalysed by sulfate adenylyltransferase subunit 1: cysN (SMWW4_v1c07980); sulfate adenylyltransferase subunit 2: cysD (SMWW4_v1c07970).
Step 2: Adenylyl sulfate <=> 3'-Phosphoadenylyl sulfate. ATP + Adenylyl sulfate <=> ADP + 3'-Phosphoadenylyl sulfate (R00509, EC 2.7.1.25). Catalysed by adenylylsulfate kinase: cysC (SMWW4_v1c07990).
Step 3: 3'-Phosphoadenylyl sulfate <=> Sulfite. Thioredoxin + 3'-Phosphoadenylyl sulfate <=> Thioredoxin disulfide + Sulfite + Adenosine 3',5'-bisphosphate (R02021, EC 1.8.4.8). Catalysed by phosphoadenosine phosphosulfate reductase: cysH (SMWW4_v1c07940).
Step 4: Sulfite <=> Hydrogen sulfide. Hydrogen sulfide + 3 NADP+ + 3 H2O <=> Sulfite + 3 NADPH + 3 H+ (R00858, EC 1.8.1.2). Catalysed by sulfite reductase (NADPH) flavoprotein alpha-component: cysJ (SMWW4_v1c07920); sulfite reductase (NADPH) hemoprotein beta-component: cysI (SMWW4_v1c07930).

## Glycine cleavage system (module M00621, complete in this genome)
Step 1: Glycine + Lipoylprotein <=> [Protein]-S8-aminomethyldihydrolipoyllysine + CO2 (R03425, EC 1.4.4.2). Catalysed by glycine cleavage system P protein (glycine dehydrogenase): gcvP (SMWW4_v1c40260).
Step 2: [Protein]-S8-aminomethyldihydrolipoyllysine + Tetrahydrofolate <=> Dihydrolipoylprotein + 5,10-Methylenetetrahydrofolate + Ammonia (R04125, EC 2.1.2.10). Catalysed by glycine cleavage system T protein (aminomethyltransferase): gcvT (SMWW4_v1c40280).
Step 3: Dihydrolipoylprotein <=> Lipoylprotein. Dihydrolipoylprotein + NAD+ <=> Lipoylprotein + NADH + H+ (R03815, EC 1.8.1.4). Catalysed by dihydrolipoyl dehydrogenase: lpd, SMWW4_v1c47070.
Step 4: From the substrate of step 2: Glycine + Tetrahydrofolate <=> Ammonia + 5,10-Methylenetetrahydrofolate. Glycine + Tetrahydrofolate + NAD+ <=> 5,10-Methylenetetrahydrofolate + Ammonia + CO2 + NADH + H+ (R01221, EC 1.4.1.27). Catalysed by glycine cleavage system P protein (glycine dehydrogenase): gcvP; dihydrolipoyl dehydrogenase: lpd, SMWW4_v1c47070; glycine cleavage system T protein (aminomethyltransferase): gcvT; glycine cleavage system H protein: gcvH (SMWW4_v1c40270).

## Galactose degradation, Leloir pathway, galactose => alpha-D-glucose-1P (module M00632, complete in this genome)
Step 1: D-Galactose <=> alpha-D-Galactose (R10619, EC 5.1.3.3). Catalysed by aldose 1-epimerase: galM (SMWW4_v1c12560).
Step 2: alpha-D-Galactose <=> alpha-D-Galactose 1-phosphate. ATP + alpha-D-Galactose <=> ADP + alpha-D-Galactose 1-phosphate (R01092, EC 2.7.1.6). Catalysed by galactokinase: galK (SMWW4_v1c12570).
Step 3: alpha-D-Galactose 1-phosphate + UDP-glucose <=> UDP-alpha-D-galactose + D-Glucose 1-phosphate. UDP-glucose + alpha-D-Galactose 1-phosphate <=> D-Glucose 1-phosphate + UDP-alpha-D-galactose (R00955, EC 2.7.7.12). Catalysed by UDPglucose--hexose-1-phosphate uridylyltransferase: galT (SMWW4_v1c12580).
Step 4: UDP-alpha-D-galactose <=> UDP-glucose. UDP-glucose <=> UDP-alpha-D-galactose (R00291, EC 5.1.3.2). Catalysed by UDP-glucose 4-epimerase: galE (SMWW4_v1c15820).

## Catechol ortho-cleavage, catechol => 3-oxoadipate (module M00568, complete in this genome)
Step 1: Catechol <=> cis,cis-Muconate. Catechol + Oxygen <=> cis,cis-Muconate (R00817, EC 1.13.11.1). Catalysed by catechol 1,2-dioxygenase: catA (SMWW4_v1c30560).
Step 2: cis,cis-Muconate <=> (S)-5-Oxo-2,5-dihydrofuran-2-acetate (R06989, EC 5.5.1.1). Catalysed by muconate cycloisomerase: SMWW4_v1c30540.
Step 3: (S)-5-Oxo-2,5-dihydrofuran-2-acetate <=> 2-Oxo-2,3-dihydrofuran-5-acetate (R06990, EC 5.3.3.4). Catalysed by muconolactone D-isomerase: SMWW4_v1c30550.
Step 4: 2-Oxo-2,3-dihydrofuran-5-acetate <=> 3-Oxoadipate. 2-Oxo-2,3-dihydrofuran-5-acetate + H2O <=> 3-Oxoadipate (R02991, EC 3.1.1.24). Catalysed by 3-oxoadipate enol-lactonase: SMWW4_v1c30530.

## Leucine biosynthesis, 2-oxoisovalerate => 2-oxoisocaproate (module M00432, complete in this genome)
Step 1: 3-Methyl-2-oxobutanoic acid + Acetyl-CoA <=> alpha-Isopropylmalate. alpha-Isopropylmalate + CoA <=> Acetyl-CoA + 3-Methyl-2-oxobutanoic acid + H2O (R01213, EC 2.3.3.13). Catalysed by 2-isopropylmalate synthase: leuA (SMWW4_v1c07310), SMWW4_v1c18210.
Step 2: alpha-Isopropylmalate => (2R,3S)-3-Isopropylmalate. alpha-Isopropylmalate <=> 2-Isopropylmaleate + H2O (R03968, EC 4.2.1.33). Catalysed by 3-isopropylmalate/(R)-2-methylmalate dehydratase large subunit: leuC (SMWW4_v1c07290); 3-isopropylmalate/(R)-2-methylmalate dehydratase small subunit: leuD (SMWW4_v1c07280). Then: (2R,3S)-3-Isopropylmalate <=> 2-Isopropylmaleate + H2O (R04001, EC 4.2.1.33). Catalysed by 3-isopropylmalate/(R)-2-methylmalate dehydratase large subunit: leuC; 3-isopropylmalate/(R)-2-methylmalate dehydratase small subunit: leuD.
Step 3: (2R,3S)-3-Isopropylmalate <=> 4-Methyl-2-oxopentanoate. (2R,3S)-3-Isopropylmalate + NAD+ <=> (2S)-2-Isopropyl-3-oxosuccinate + NADH + H+ (R04426, EC 1.1.1.85). Catalysed by 3-isopropylmalate dehydrogenase: leuB (SMWW4_v1c07300). Then: 4-Methyl-2-oxopentanoate + CO2 <=> (2S)-2-Isopropyl-3-oxosuccinate (R01652). Non-enzymatic.

## Fatty acid biosynthesis, initiation (module M00082, complete in this genome)
Step 1: Acetyl-CoA <=> Malonyl-CoA. ATP + Acetyl-CoA + HCO3- <=> ADP + Orthophosphate + Malonyl-CoA (R00742, EC 6.4.1.2). Catalysed by acetyl-CoA carboxylase, biotin carboxylase subunit: accC (SMWW4_v1c43800); acetyl-CoA carboxylase carboxyl transferase subunit alpha: accA (SMWW4_v1c38930); acetyl-CoA carboxylase carboxyl transferase subunit beta: accD (SMWW4_v1c34470); acetyl-CoA carboxylase biotin carboxyl carrier protein: accB (SMWW4_v1c43790).
Step 2: Malonyl-CoA <=> Malonyl-[acyl-carrier protein]. Malonyl-CoA + Acyl-carrier protein <=> CoA + Malonyl-[acyl-carrier protein] (R01626, EC 2.3.1.39). Catalysed by [acyl-carrier-protein] S-malonyltransferase: fabD (SMWW4_v1c18640).
Step 3: From the substrate of step 1: Acetyl-CoA <=> Acetyl-[acyl-carrier protein]. Reaction R01624. No gene is listed for this step.
Step 4: Acetyl-[acyl-carrier protein] + Malonyl-[acyl-carrier protein] <=> Acetoacetyl-[acp]. Reaction R04355 (fabB, SMWW4_v1c17310, fabF), as in step 1 of module M00083.
Alternative to steps 3-4: Acetyl-CoA + Malonyl-[acyl-carrier protein] <=> Acetoacetyl-[acp]. Acetyl-CoA + Malonyl-[acyl-carrier protein] <=> Acetoacetyl-[acp] + CoA + CO2 (R10707, EC 2.3.1.180). Catalysed by 3-oxoacyl-[acyl-carrier-protein] synthase III: fabH (SMWW4_v1c18630), SMWW4_v1c28820.

## Pyruvate oxidation, pyruvate => acetyl-CoA (module M00307, complete in this genome)
Step 1: Pyruvate + Thiamin diphosphate => 2-(alpha-Hydroxyethyl)thiamine diphosphate. Pyruvate + Thiamin diphosphate <=> 2-(alpha-Hydroxyethyl)thiamine diphosphate + CO2 (R00014, EC 1.2.4.1, 2.2.1.6). Catalysed by pyruvate dehydrogenase E1 component: SMWW4_v1c30410, SMWW4_v1c41160; acetolactate synthase I/II/III large subunit: ilvB, ilvI, SMWW4_v1c34020, SMWW4_v1c35450, SMWW4_v1c40650, SMWW4_v1c46940; acetolactate synthase I/III small subunit: ilvN, ilvH; acetolactate synthase II small subunit: ilvM.
Step 2: 2-(alpha-Hydroxyethyl)thiamine diphosphate + Enzyme N6-(lipoyl)lysine <=> [Dihydrolipoyllysine-residue acetyltransferase] S-acetyldihydrolipoyllysine + Thiamin diphosphate (R03270, EC 1.2.4.1). Catalysed by pyruvate dehydrogenase E1 component: SMWW4_v1c30410, SMWW4_v1c41160.
Step 3: [Dihydrolipoyllysine-residue acetyltransferase] S-acetyldihydrolipoyllysine => Acetyl-CoA + Enzyme N6-(dihydrolipoyl)lysine. Acetyl-CoA + Enzyme N6-(dihydrolipoyl)lysine <=> CoA + [Dihydrolipoyllysine-residue acetyltransferase] S-acetyldihydrolipoyllysine (R02569, EC 2.3.1.12). Catalysed by pyruvate dehydrogenase E2 component (dihydrolipoyllysine-residue acetyltransferase): aceF (SMWW4_v1c41150).
Alternative to steps 1-3: Pyruvate <=> Acetyl-CoA. Pyruvate + CoA + NAD+ <=> Acetyl-CoA + CO2 + NADH + H+ (R00209, EC 1.2.1.104). Catalysed by pyruvate dehydrogenase E1 component: SMWW4_v1c30410, SMWW4_v1c41160; dihydrolipoyl dehydrogenase: lpd, SMWW4_v1c47070; pyruvate dehydrogenase E2 component (dihydrolipoyllysine-residue acetyltransferase): aceF. Alternatively: 2 Reduced ferredoxin + Acetyl-CoA + CO2 + 2 H+ <=> 2 Oxidized ferredoxin + Pyruvate + CoA (R01196, EC 1.2.7.1). Catalysed by pyruvate-ferredoxin/flavodoxin oxidoreductase: SMWW4_v1c25900. Alternatively: Pyruvate + CoA + Oxidized flavodoxin <=> Acetyl-CoA + CO2 + Reduced flavodoxin (R10866, EC 1.2.8.1). Catalysed by pyruvate-ferredoxin/flavodoxin oxidoreductase: SMWW4_v1c25900.
Step 4: Enzyme N6-(dihydrolipoyl)lysine <=> Enzyme N6-(lipoyl)lysine. Reaction R07618 (lpd, SMWW4_v1c47070), as in step 6 of module M00009.

## Glycogen biosynthesis, glucose-1P => glycogen/starch (module M00854, complete in this genome)
Step 1: D-Glucose 1-phosphate <=> UDP-glucose. UTP + D-Glucose 1-phosphate <=> Diphosphate + UDP-glucose (R00289, EC 2.7.7.9). Catalysed by UTP--glucose-1-phosphate uridylyltransferase: SMWW4_v1c15650, galF (SMWW4_v1c15660), galU (SMWW4_v1c27220).
Step 2: UDP-glucose <=> Amylose. Reaction R00292. No gene is listed for this step.
Step 3: From the substrate of step 1: D-Glucose 1-phosphate <=> ADP-glucose. ATP + D-Glucose 1-phosphate <=> Diphosphate + ADP-glucose (R00948, EC 2.7.7.27). Catalysed by glucose-1-phosphate adenylyltransferase: glgC (SMWW4_v1c45960).
Step 4: ADP-glucose <=> Amylose. ADP-glucose + Amylose <=> ADP + Amylose (R02421, EC 2.4.1.21). Catalysed by starch synthase: glgA (SMWW4_v1c45950).
Step 5: Amylose <=> Starch (R02110, EC 2.4.1.18). Catalysed by 1,4-alpha-glucan branching enzyme: glgB (SMWW4_v1c45980).

## Lipoic acid biosynthesis, plants and bacteria, octanoyl-ACP => dihydrolipoyl-E2/H (module M00881, complete in this genome)
Step 1: Octanoyl-[acp] <=> [Lipoyl-carrier protein E2]-N6-octanoyl-L-lysine. Octanoyl-[acp] + Lipoyl-carrier protein E2 <=> [Lipoyl-carrier protein E2]-N6-octanoyl-L-lysine + Acyl-carrier protein (R12427, EC 2.3.1.181). Catalysed by lipoyl(octanoyl) transferase: lipB (SMWW4_v1c11640).
Step 2: [Lipoyl-carrier protein E2]-N6-octanoyl-L-lysine <=> Enzyme N6-(dihydrolipoyl)lysine. [Lipoyl-carrier protein E2]-N6-octanoyl-L-lysine + [Fe-S] cluster scaffold protein carrying a [4Fe-4S]2+ cluster + 2 S-Adenosyl-L-methionine + 2 Reduced [2Fe-2S] ferredoxin + 8 H+ <=> Enzyme N6-(dihydrolipoyl)lysine + [Fe-S] cluster scaffold protein + 2 Hydrogen sulfide + 4 Fe2+ + 2 L-Methionine + 2 5'-Deoxyadenosine + 2 Oxidized [2Fe-2S] ferredoxin (R12423, EC 2.8.1.8). Catalysed by lipoyl synthase: lipA (SMWW4_v1c11630).
Step 3: From the substrate of step 1: Octanoyl-[acp] <=> [Glycine cleavage system H]-N6-octanoyl-L-lysine. Octanoyl-[acp] + Glycine cleavage system H <=> [Glycine cleavage system H]-N6-octanoyl-L-lysine + Acyl-carrier protein (R12428, EC 2.3.1.181). Catalysed by lipoyl(octanoyl) transferase: lipB.
Step 4: [Glycine cleavage system H]-N6-octanoyl-L-lysine <=> Dihydrolipoylprotein. [Glycine cleavage system H]-N6-octanoyl-L-lysine + [Fe-S] cluster scaffold protein carrying a [4Fe-4S]2+ cluster + 2 S-Adenosyl-L-methionine + 2 Reduced [2Fe-2S] ferredoxin + 8 H+ <=> Dihydrolipoylprotein + [Fe-S] cluster scaffold protein + 2 Hydrogen sulfide + 4 Fe2+ + 2 L-Methionine + 2 5'-Deoxyadenosine + 2 Oxidized [2Fe-2S] ferredoxin (R12424, EC 2.8.1.8). Catalysed by lipoyl synthase: lipA.

## Hydroxyproline degradation, trans-4-hydroxy-L-proline => 2-oxoglutarate (module M00948, complete in this genome)
Step 1: Hydroxyproline <=> cis-4-Hydroxy-D-proline (R03296, EC 5.1.1.8). Catalysed by 4-hydroxyproline epimerase: SMWW4_v1c17880.
Step 2: cis-4-Hydroxy-D-proline <=> 1-Pyrroline-4-hydroxy-2-carboxylate. cis-4-Hydroxy-D-proline + Acceptor <=> 1-Pyrroline-4-hydroxy-2-carboxylate + Reduced acceptor (R11428, EC 1.5.99.-). Catalysed by D-hydroxyproline dehydrogenase subunit beta: SMWW4_v1c17890; D-hydroxyproline dehydrogenase subunit alpha: SMWW4_v1c17910; D-hydroxyproline dehydrogenase subunit gamma: SMWW4_v1c17900.
Step 3: 1-Pyrroline-4-hydroxy-2-carboxylate <=> 2,5-Dioxopentanoate. 1-Pyrroline-4-hydroxy-2-carboxylate + H2O <=> 2,5-Dioxopentanoate + Ammonia (R02280, EC 3.5.4.22). Catalysed by 1-pyrroline-4-hydroxy-2-carboxylate deaminase: SMWW4_v1c17860.
Step 4: 2,5-Dioxopentanoate <=> 2-Oxoglutarate. 2,5-Dioxopentanoate + NADP+ + H2O <=> 2-Oxoglutarate + NADPH + H+ (R00264, EC 1.2.1.26). Catalysed by 2,5-dioxopentanoate dehydrogenase: SMWW4_v1c17850.

## Thiamine salvage pathway, HMP/HET => TMP (module M00899, complete in this genome)
Step 1: 5-(2-Hydroxyethyl)-4-methylthiazole <=> 4-Methyl-5-(2-phosphooxyethyl)thiazole. ATP + 5-(2-Hydroxyethyl)-4-methylthiazole <=> ADP + 4-Methyl-5-(2-phosphooxyethyl)thiazole (R04448, EC 2.7.1.50). Catalysed by hydroxyethylthiazole kinase: thiM (SMWW4_v1c36900).
Step 2: New starting compound: 4-Amino-5-hydroxymethyl-2-methylpyrimidine <=> 4-Amino-2-methyl-5-(phosphooxymethyl)pyrimidine. ATP + 4-Amino-5-hydroxymethyl-2-methylpyrimidine <=> ADP + 4-Amino-2-methyl-5-(phosphooxymethyl)pyrimidine (R03471, EC 2.7.1.49). Catalysed by hydroxymethylpyrimidine/phosphomethylpyrimidine kinase: thiD.
Step 3: 4-Amino-2-methyl-5-(phosphooxymethyl)pyrimidine <=> 4-Amino-5-hydroxymethyl-2-methylpyrimidine diphosphate. Reaction R04509 (thiD), as in step 7 of module M00127.
Step 4: 4-Amino-5-hydroxymethyl-2-methylpyrimidine diphosphate + 4-Methyl-5-(2-phosphooxyethyl)thiazole <=> Thiamin monophosphate. 4-Amino-5-hydroxymethyl-2-methylpyrimidine diphosphate + 4-Methyl-5-(2-phosphooxyethyl)thiazole <=> Diphosphate + Thiamin monophosphate (R03223, EC 2.5.1.3). Catalysed by thiamine-phosphate pyrophosphorylase: thiE.

## dTDP-D-Fuc4NAc biosynthesis, Glc-1P => dTDP-D-Fuc4NAc (module M01025, complete in this genome)
Step 1: D-Glucose 1-phosphate <=> dTDP-glucose. dTTP + D-Glucose 1-phosphate <=> Diphosphate + dTDP-glucose (R02328, EC 2.7.7.24). Catalysed by glucose-1-phosphate thymidylyltransferase: rffH (SMWW4_v1c01760), SMWW4_v1c05140.
Step 2: dTDP-glucose <=> dTDP-4-oxo-6-deoxy-D-glucose. dTDP-glucose <=> dTDP-4-oxo-6-deoxy-D-glucose + H2O (R06513, EC 4.2.1.46). Catalysed by dTDP-glucose 4,6-dehydratase: SMWW4_v1c01750, SMWW4_v1c05130.
Step 3: dTDP-4-oxo-6-deoxy-D-glucose <=> dTDP-4-amino-4,6-dideoxy-D-galactose. dTDP-4-amino-4,6-dideoxy-D-galactose + 2-Oxoglutarate <=> dTDP-4-oxo-6-deoxy-D-glucose + L-Glutamate (R04438, EC 2.6.1.59). Catalysed by dTDP-4-amino-4,6-dideoxygalactose transaminase: rffA (SMWW4_v1c01780), SMWW4_v1c05160.
Step 4: dTDP-4-amino-4,6-dideoxy-D-galactose <=> dTDP-4-acetamido-4,6-dideoxy-alpha-D-galactose. Acetyl-CoA + dTDP-4-amino-4,6-dideoxy-D-galactose <=> CoA + dTDP-4-acetamido-4,6-dideoxy-alpha-D-galactose (R10142, EC 2.3.1.210). Catalysed by dTDP-4-amino-4,6-dideoxy-D-galactose acyltransferase: rffC (SMWW4_v1c01770).

## Serine biosynthesis, glycerate-3P => serine (module M00020, complete in this genome)
Step 1: 3-Phospho-D-glycerate <=> 3-Phosphonooxypyruvate. 3-Phospho-D-glycerate + NAD+ <=> 3-Phosphonooxypyruvate + NADH + H+ (R01513, EC 1.1.1.95). Catalysed by D-3-phosphoglycerate dehydrogenase / 2-oxoglutarate reductase: serA (SMWW4_v1c40350).
Step 2: 3-Phosphonooxypyruvate <=> O-Phospho-L-serine. O-Phospho-L-serine + 2-Oxoglutarate <=> 3-Phosphonooxypyruvate + L-Glutamate (R04173, EC 2.6.1.52). Catalysed by phosphoserine aminotransferase: serC.
Step 3: O-Phospho-L-serine <=> L-Serine. O-Phospho-L-serine + H2O <=> L-Serine + Orthophosphate (R00582, EC 3.1.3.3). Catalysed by phosphoserine phosphatase: SMWW4_v1c06570.

## Phenylalanine biosynthesis, chorismate => phenylpyruvate => phenylalanine (module M00024, complete in this genome)
Step 1: Chorismate <=> Prephenate (R01715, EC 5.4.99.5). Catalysed by chorismate mutase: SMWW4_v1c20930; chorismate mutase / prephenate dehydratase: pheA (SMWW4_v1c08460); chorismate mutase / prephenate dehydrogenase: tyrA (SMWW4_v1c08450).
Step 2: Prephenate <=> Phenylpyruvate. Prephenate <=> Phenylpyruvate + H2O + CO2 (R01373, EC 4.2.1.51, 4.2.1.91). Catalysed by cyclohexadienyl dehydratase: SMWW4_v1c44160; chorismate mutase / prephenate dehydratase: pheA.
Step 3: Phenylpyruvate <=> L-Phenylalanine. L-Phenylalanine + 2-Oxoglutarate <=> Phenylpyruvate + L-Glutamate (R00694, EC 2.6.1.1, 2.6.1.57, 2.6.1.9). Catalysed by aspartate aminotransferase: aspC (SMWW4_v1c17120); histidinol-phosphate aminotransferase: hisC; aromatic-amino-acid transaminase: SMWW4_v1c31080, tyrB.

## Tyrosine biosynthesis, chorismate => HPP => tyrosine (module M00025, complete in this genome)
Step 1: Chorismate <=> Prephenate. Reaction R01715 (SMWW4_v1c20930, pheA, tyrA), as in step 1 of module M00024.
Step 2: Prephenate <=> 3-(4-Hydroxyphenyl)pyruvate. Prephenate + NAD+ <=> 3-(4-Hydroxyphenyl)pyruvate + CO2 + NADH + H+ (R01728, EC 1.3.1.12). Catalysed by chorismate mutase / prephenate dehydrogenase: tyrA.
Step 3: 3-(4-Hydroxyphenyl)pyruvate <=> L-Tyrosine. L-Tyrosine + 2-Oxoglutarate <=> 3-(4-Hydroxyphenyl)pyruvate + L-Glutamate (R00734, EC 2.6.1.1, 2.6.1.57, 2.6.1.9). Catalysed by aspartate aminotransferase: aspC; histidinol-phosphate aminotransferase: hisC; aromatic-amino-acid transaminase: SMWW4_v1c31080, tyrB.

## Proline biosynthesis, glutamate => proline (module M00015, complete in this genome)
Step 1: L-Glutamate <=> L-Glutamyl 5-phosphate. ATP + L-Glutamate <=> ADP + L-Glutamyl 5-phosphate (R00239, EC 2.7.2.11). Catalysed by glutamate 5-kinase: proB (SMWW4_v1c08920).
Step 2: L-Glutamyl 5-phosphate <=> L-Glutamate 5-semialdehyde. L-Glutamate 5-semialdehyde + Orthophosphate + NADP+ <=> L-Glutamyl 5-phosphate + NADPH + H+ (R03313, EC 1.2.1.41). Catalysed by glutamate-5-semialdehyde dehydrogenase: proA (SMWW4_v1c08930).
Step 3: L-Glutamate 5-semialdehyde <=> (S)-1-Pyrroline-5-carboxylate. L-Glutamate 5-semialdehyde <=> (S)-1-Pyrroline-5-carboxylate + H2O (R03314). Non-enzymatic.
Step 4: (S)-1-Pyrroline-5-carboxylate <=> L-Proline. L-Proline + NADP+ <=> (S)-1-Pyrroline-5-carboxylate + NADPH + H+ (R01251, EC 1.5.1.2). Catalysed by pyrroline-5-carboxylate reductase: proC (SMWW4_v1c41340).

## Betaine biosynthesis, choline => betaine (module M00555, complete in this genome)
Step 1: Choline <=> Betaine aldehyde. Choline + Acceptor <=> Betaine aldehyde + Reduced acceptor (R01025, EC 1.1.99.1). Catalysed by choline dehydrogenase: betA (SMWW4_v1c14960).
Step 2: Betaine aldehyde <=> Betaine. Betaine aldehyde + NAD+ + H2O <=> Betaine + NADH + 2 H+ (R02565, EC 1.2.1.8). Catalysed by betaine-aldehyde dehydrogenase: betB (SMWW4_v1c14950). Alternatively: Betaine aldehyde + NADP+ + H2O <=> Betaine + NADPH + 2 H+ (R02566, EC 1.2.1.8). Catalysed by betaine-aldehyde dehydrogenase: betB.
